Pathway: Biosynthesis of cofactors - Gamma proteobacterium HdN1 (part 1 of 2)
KEGG pathway gpb01240
Organism: Gamma proteobacterium HdN1 (Prokaryotes > Bacteria > other Gammaproteobacteria > unclassified Gammaproteobacteria)
The steps and any description are KEGG's general ones. This genome's genes are matched to them by orthology.
Class: Pathway map

Heme biosynthesis, plants and bacteria, glutamate => heme (module M00121, complete in this genome):
(1) L-Glutamate => L-Glutamyl-tRNA(Glu). tRNA(Glu) + L-Glutamate + ATP <=> L-Glutamyl-tRNA(Glu) + Diphosphate + AMP (R05578, EC 6.1.1.17). Catalysed by glutamyl-tRNA synthetase: gltX (HDN1F_32160).
(2) L-Glutamyl-tRNA(Glu) => (S)-4-Amino-5-oxopentanoate. L-Glutamyl-tRNA(Glu) + NADPH + H+ <=> (S)-4-Amino-5-oxopentanoate + tRNA(Glu) + NADP+ (R04109, EC 1.2.1.70). Catalysed by glutamyl-tRNA reductase: hemA (HDN1F_18610).
(3) (S)-4-Amino-5-oxopentanoate => 5-Aminolevulinate. 5-Aminolevulinate <=> (S)-4-Amino-5-oxopentanoate (R02272, EC 5.4.3.8). Catalysed by glutamate-1-semialdehyde 2,1-aminomutase: hemL (HDN1F_03030).
(4) 5-Aminolevulinate => Porphobilinogen. 2 5-Aminolevulinate <=> Porphobilinogen + 2 H2O (R00036, EC 4.2.1.24). Catalysed by porphobilinogen synthase: HDN1F_35960.
(5) Porphobilinogen => Hydroxymethylbilane. 4 Porphobilinogen + H2O <=> Hydroxymethylbilane + 4 Ammonia (R00084, EC 2.5.1.61). Catalysed by hydroxymethylbilane synthase: hemC (HDN1F_01000).
(6) Hydroxymethylbilane => Uroporphyrinogen III. Hydroxymethylbilane <=> Uroporphyrinogen III + H2O (R03165, EC 4.2.1.75). Catalysed by uroporphyrinogen-III synthase: hemD (HDN1F_01010).
(7) Uroporphyrinogen III => Coproporphyrinogen III. Uroporphyrinogen III <=> Coproporphyrinogen III + 4 CO2 (R03197, EC 4.1.1.37). Catalysed by uroporphyrinogen decarboxylase: hemE (HDN1F_23380).
(8) Coproporphyrinogen III => Protoporphyrinogen IX. Coproporphyrinogen III + Oxygen <=> Protoporphyrinogen IX + 2 CO2 + 2 H2O (R03220, EC 1.3.3.3). Catalysed by coproporphyrinogen III oxidase: hemF (HDN1F_00590). Alternatively: Coproporphyrinogen III + 2 S-Adenosyl-L-methionine <=> Protoporphyrinogen IX + 2 CO2 + 2 L-Methionine + 2 5'-Deoxyadenosine (R06895, EC 1.3.98.3). Catalysed by oxygen-independent coproporphyrinogen III oxidase: hemN2 (HDN1F_09850), hemN3 (HDN1F_30500).
(9) Protoporphyrinogen IX => Protoporphyrin. Protoporphyrinogen IX + 3 Acceptor <=> Protoporphyrin + 3 Reduced acceptor (R12605, EC 1.3.99.-). Catalysed by protoporphyrinogen IX oxidase: HDN1F_08840.
(10) Protoporphyrin => Heme. Protoporphyrin + Fe2+ <=> Heme + 2 H+ (R00310, EC 4.98.1.1). Catalysed by protoporphyrin/coproporphyrin ferrochelatase: hemH (HDN1F_11280).

Cobalamin biosynthesis, cobyrinate a,c-diamide => cobalamin (module M00122, complete in this genome):
(1) Cob(II)yrinate a,c diamide => Adenosyl cobyrinate a,c diamide. 2 ATP + 2 Cob(II)yrinate a,c diamide + [Reduced NADPH---hemoprotein reductase] <=> 2 Triphosphate + 2 Adenosyl cobyrinate a,c diamide + [Oxidized NADPH---hemoprotein reductase] (R12184, EC 2.5.1.17). Catalysed by cob(I)alamin adenosyltransferase: pduO (HDN1F_08220); cob(I)alamin adenosyltransferase: cobO (HDN1F_26260).
(2) Adenosyl cobyrinate a,c diamide => Adenosyl cobyrinate hexaamide. Adenosyl cobyrinate a,c diamide + 4 L-Glutamine + 4 ATP + 4 H2O <=> Adenosyl cobyrinate hexaamide + 4 L-Glutamate + 4 Orthophosphate + 4 ADP (R05225, EC 6.3.5.10). Catalysed by adenosylcobyric acid synthase: cobQ (HDN1F_28090).
(3) Adenosyl cobyrinate hexaamide => Adenosyl cobinamide. ATP + Adenosyl cobyrinate hexaamide + (R)-1-Aminopropan-2-ol <=> ADP + Orthophosphate + Adenosyl cobinamide (R07302, EC 6.3.1.10). Catalysed by cobalamin biosynthesis protein CobC: cobC (HDN1F_08150); adenosylcobinamide-phosphate synthase: cobD (HDN1F_08160).
(4) Adenosyl cobinamide => Adenosyl cobinamide phosphate. Adenosyl cobinamide + ATP <=> Adenosyl cobinamide phosphate + ADP (R05221, EC 2.7.1.156). Catalysed by adenosylcobinamide kinase / adenosylcobinamide-phosphate guanylyltransferase: cobU (HDN1F_08210). Alternatively: Adenosyl cobinamide + GTP <=> Adenosyl cobinamide phosphate + GDP (R06558, EC 2.7.1.156). Catalysed by adenosylcobinamide kinase / adenosylcobinamide-phosphate guanylyltransferase: cobU.
Alternative to steps 3-4: Adenosyl cobyrinate hexaamide => Adenosyl cobinamide phosphate. Adenosyl cobyrinate hexaamide + D-1-Aminopropan-2-ol O-phosphate + ATP <=> Adenosyl cobinamide phosphate + ADP + Orthophosphate (R06529, EC 6.3.1.10). Catalysed by cobalamin biosynthesis protein CobC: cobC; adenosylcobinamide-phosphate synthase: cobD.
(5) Adenosyl cobinamide phosphate => Adenosine-GDP-cobinamide. Adenosyl cobinamide phosphate + GTP <=> Adenosine-GDP-cobinamide + Diphosphate (R05222, EC 2.7.7.62). Catalysed by adenosylcobinamide kinase / adenosylcobinamide-phosphate guanylyltransferase: cobU.
(6) New starting compound: Dimethylbenzimidazole => N1-(5-Phospho-alpha-D-ribosyl)-5,6-dimethylbenzimidazole. Nicotinate D-ribonucleotide + Dimethylbenzimidazole <=> Nicotinate + N1-(5-Phospho-alpha-D-ribosyl)-5,6-dimethylbenzimidazole + H+ (R04148, EC 2.4.2.21). Catalysed by nicotinate-nucleotide--dimethylbenzimidazole phosphoribosyltransferase: cobT (HDN1F_08200).
(7) N1-(5-Phospho-alpha-D-ribosyl)-5,6-dimethylbenzimidazole => alpha-Ribazole. N1-(5-Phospho-alpha-D-ribosyl)-5,6-dimethylbenzimidazole + H2O <=> alpha-Ribazole + Orthophosphate (R04594, EC 3.1.3.73). Catalysed by alpha-ribazole phosphatase: HDN1F_08190.
(8) Adenosine-GDP-cobinamide + alpha-Ribazole => Cobamide coenzyme. Cobamide coenzyme + GMP <=> Adenosine-GDP-cobinamide + alpha-Ribazole (R05223, EC 2.7.8.26). Catalysed by adenosylcobinamide-GDP ribazoletransferase: cobS (HDN1F_08180).

Riboflavin biosynthesis, plants and bacteria, GTP => riboflavin/FMN/FAD (module M00125, complete in this genome):
(1) GTP => 2,5-Diamino-6-(5-phospho-D-ribosylamino)pyrimidin-4(3H)-one. GTP + 4 H2O <=> Formate + 2,5-Diamino-6-(5-phospho-D-ribosylamino)pyrimidin-4(3H)-one + 2 Orthophosphate (R00425, EC 3.5.4.25). Catalysed by 3,4-dihydroxy 2-butanone 4-phosphate synthase / GTP cyclohydrolase II: ribAB (HDN1F_25420).
(2) 2,5-Diamino-6-(5-phospho-D-ribosylamino)pyrimidin-4(3H)-one => 5-Amino-6-(5'-phosphoribosylamino)uracil. 2,5-Diamino-6-(5-phospho-D-ribosylamino)pyrimidin-4(3H)-one + H2O <=> 5-Amino-6-(5'-phosphoribosylamino)uracil + Ammonia (R03459, EC 3.5.4.26). Catalysed by diaminohydroxyphosphoribosylaminopyrimidine deaminase / 5-amino-6-(5-phosphoribosylamino)uracil reductase: ribD (HDN1F_25400).
(3) 5-Amino-6-(5'-phosphoribosylamino)uracil => 5-Amino-6-(5'-phospho-D-ribitylamino)uracil. 5-Amino-6-(5'-phospho-D-ribitylamino)uracil + NADP+ <=> 5-Amino-6-(5'-phosphoribosylamino)uracil + NADPH + H+ (R03458, EC 1.1.1.193). Catalysed by diaminohydroxyphosphoribosylaminopyrimidine deaminase / 5-amino-6-(5-phosphoribosylamino)uracil reductase: ribD.
(4) 5-Amino-6-(5'-phospho-D-ribitylamino)uracil => 5-Amino-6-(1-D-ribitylamino)uracil. 5-Amino-6-(5'-phospho-D-ribitylamino)uracil + H2O <=> 5-Amino-6-(1-D-ribitylamino)uracil + Orthophosphate (R07280, EC 3.1.3.104). Catalysed by FMN hydrolase / 5-amino-6-(5-phospho-D-ribitylamino)uracil phosphatase: HDN1F_37340.
(5) New starting compound: D-Ribulose 5-phosphate => L-3,4-Dihydroxybutan-2-one 4-phosphate. D-Ribulose 5-phosphate <=> L-3,4-Dihydroxybutan-2-one 4-phosphate + Formate (R07281, EC 4.1.99.12). Catalysed by 3,4-dihydroxy 2-butanone 4-phosphate synthase / GTP cyclohydrolase II: ribAB.
(6) 5-Amino-6-(1-D-ribitylamino)uracil + L-3,4-Dihydroxybutan-2-one 4-phosphate => 6,7-Dimethyl-8-(D-ribityl)lumazine. 5-Amino-6-(1-D-ribitylamino)uracil + L-3,4-Dihydroxybutan-2-one 4-phosphate <=> 6,7-Dimethyl-8-(D-ribityl)lumazine + 2 H2O + Orthophosphate (R04457, EC 2.5.1.78). Catalysed by 6,7-dimethyl-8-ribityllumazine synthase: ribH (HDN1F_25430).
(7) 6,7-Dimethyl-8-(D-ribityl)lumazine => Riboflavin. 2 6,7-Dimethyl-8-(D-ribityl)lumazine <=> Riboflavin + 5-Amino-6-(1-D-ribitylamino)uracil (R00066, EC 2.5.1.9). Catalysed by riboflavin synthase: ribE (HDN1F_25410).
(8) Riboflavin => FMN. ATP + Riboflavin <=> ADP + FMN (R00549, EC 2.7.1.26). Catalysed by riboflavin kinase / FMN adenylyltransferase: ribF (HDN1F_03230).
(9) FMN => FAD. ATP + FMN <=> Diphosphate + FAD (R00161, EC 2.7.7.2). Catalysed by riboflavin kinase / FMN adenylyltransferase: ribF.

Siroheme biosynthesis, glutamyl-tRNA => siroheme (module M00846, complete in this genome):
(1) L-Glutamyl-tRNA(Glu) => (S)-4-Amino-5-oxopentanoate. Reaction R04109 (hemA), as in step 2 of module M00121.
(2) (S)-4-Amino-5-oxopentanoate => 5-Aminolevulinate. Reaction R02272 (hemL), as in step 3 of module M00121.
(3) 5-Aminolevulinate => Porphobilinogen. Reaction R00036 (HDN1F_35960), as in step 4 of module M00121.
(4) Porphobilinogen => Hydroxymethylbilane. Reaction R00084 (hemC), as in step 5 of module M00121.
(5) Hydroxymethylbilane => Uroporphyrinogen III. Reaction R03165 (hemD), as in step 6 of module M00121.
(6) Uroporphyrinogen III => Precorrin 2. 2 S-Adenosyl-L-methionine + Uroporphyrinogen III <=> 2 S-Adenosyl-L-homocysteine + Precorrin 2 (R03194, EC 2.1.1.107). Catalysed by uroporphyrin-III C-methyltransferase / precorrin-2 dehydrogenase / sirohydrochlorin ferrochelatase: cysG (HDN1F_15800); uroporphyrin-III C-methyltransferase: nirE (HDN1F_01020).
(7) Precorrin 2 => Sirohydrochlorin. Precorrin 2 + NAD+ <=> Sirohydrochlorin + NADH + H+ (R03947, EC 1.3.1.76). Catalysed by uroporphyrin-III C-methyltransferase / precorrin-2 dehydrogenase / sirohydrochlorin ferrochelatase: cysG.
(8) Sirohydrochlorin => Siroheme. Siroheme + 2 H+ <=> Fe2+ + Sirohydrochlorin (R02864, EC 4.99.1.4). Catalysed by uroporphyrin-III C-methyltransferase / precorrin-2 dehydrogenase / sirohydrochlorin ferrochelatase: cysG.

Tetrahydrofolate biosynthesis, GTP => THF (module M00126, complete in this genome):
(1) GTP => Formamidopyrimidine nucleoside triphosphate. GTP + H2O <=> Formamidopyrimidine nucleoside triphosphate (R00428, EC 3.5.4.16). Catalysed by GTP cyclohydrolase IA: HDN1F_24260, folE (HDN1F_29370); GTP cyclohydrolase IB: HDN1F_29230.
(2) Formamidopyrimidine nucleoside triphosphate => 2,5-Diaminopyrimidine nucleoside triphosphate. Formamidopyrimidine nucleoside triphosphate + H2O <=> 2,5-Diaminopyrimidine nucleoside triphosphate + Formate (R05046, EC 3.5.4.16). Catalysed by GTP cyclohydrolase IA: HDN1F_24260, folE; GTP cyclohydrolase IB: HDN1F_29230.
(3) 2,5-Diaminopyrimidine nucleoside triphosphate <=> 2,5-Diamino-6-(5'-triphosphoryl-3',4'-trihydroxy-2'-oxopentyl)-amino-4-oxopyrimidine (R05048, EC 3.5.4.16). Catalysed by GTP cyclohydrolase IA: HDN1F_24260, folE; GTP cyclohydrolase IB: HDN1F_29230.
(4) 2,5-Diamino-6-(5'-triphosphoryl-3',4'-trihydroxy-2'-oxopentyl)-amino-4-oxopyrimidine => 7,8-Dihydroneopterin 3'-triphosphate. 7,8-Dihydroneopterin 3'-triphosphate + H2O <=> 2,5-Diamino-6-(5'-triphosphoryl-3',4'-trihydroxy-2'-oxopentyl)-amino-4-oxopyrimidine (R04639, EC 3.5.4.16). Catalysed by GTP cyclohydrolase IA: HDN1F_24260, folE; GTP cyclohydrolase IB: HDN1F_29230.
(5) 7,8-Dihydroneopterin 3'-triphosphate => Dihydroneopterin phosphate. Reaction R04638. No gene is listed for this step.
(6) Dihydroneopterin phosphate => 7,8-Dihydroneopterin. Reaction R04621. No gene is listed for this step.
Alternative to steps 5-6: 7,8-Dihydroneopterin 3'-triphosphate => 7,8-Dihydroneopterin. 7,8-Dihydroneopterin 3'-triphosphate + 3 H2O <=> 7,8-Dihydroneopterin + 3 Orthophosphate (R04620, EC 3.1.3.1). Catalysed by alkaline phosphatase D: phoD (HDN1F_32050).
(7) 7,8-Dihydroneopterin => 6-(Hydroxymethyl)-7,8-dihydropterin. 7,8-Dihydroneopterin <=> Glycolaldehyde + 6-(Hydroxymethyl)-7,8-dihydropterin (R03504, EC 4.1.2.25). Catalysed by 7,8-dihydroneopterin aldolase/epimerase/oxygenase: folB (HDN1F_27600).
(8) 6-(Hydroxymethyl)-7,8-dihydropterin => 6-Hydroxymethyl-7,8-dihydropterin diphosphate. ATP + 6-(Hydroxymethyl)-7,8-dihydropterin <=> AMP + 6-Hydroxymethyl-7,8-dihydropterin diphosphate (R03503, EC 2.7.6.3). Catalysed by 2-amino-4-hydroxy-6-hydroxymethyldihydropteridine diphosphokinase: hppK (HDN1F_04330), folK1 (HDN1F_20020), folK2 (HDN1F_27610).
(9) From the product of step 7: 6-(Hydroxymethyl)-7,8-dihydropterin => Dihydropteroate. 6-(Hydroxymethyl)-7,8-dihydropterin + 4-Aminobenzoate <=> Dihydropteroate + H2O (R03066, EC 2.5.1.15). Catalysed by dihydropteroate synthase: dhpS (HDN1F_08590).
(10) From the product of step 8: 6-Hydroxymethyl-7,8-dihydropterin diphosphate => Dihydropteroate. 6-Hydroxymethyl-7,8-dihydropterin diphosphate + 4-Aminobenzoate <=> Diphosphate + Dihydropteroate (R03067, EC 2.5.1.15). Catalysed by dihydropteroate synthase: dhpS.
(11) Dihydropteroate => Dihydrofolate. ATP + Dihydropteroate + L-Glutamate <=> ADP + Orthophosphate + Dihydrofolate (R02237, EC 6.3.2.12, 6.3.2.17). Catalysed by dihydrofolate synthase / folylpolyglutamate synthase: folC (HDN1F_16310).
(12) Dihydrofolate <=> Tetrahydrofolate. Tetrahydrofolate + NAD+ <=> Dihydrofolate + NADH + H+ (R00936, EC 1.5.1.3). Catalysed by dihydrofolate reductase: dfrA (HDN1F_01410). Alternatively: Tetrahydrofolate + NADP+ <=> Dihydrofolate + NADPH + H+ (R00939, EC 1.5.1.3). Catalysed by dihydrofolate reductase: dfrA.

Pyrimidine ribonucleotide biosynthesis, UMP => UDP/UTP,CDP/CTP (module M00052, complete in this genome):
(1) UMP <=> UDP. ATP + UMP <=> ADP + UDP (R00158, EC 2.7.4.22). Catalysed by uridylate kinase: pyrH (HDN1F_28220).
(2) UDP <=> UTP. ATP + UDP <=> ADP + UTP (R00156, EC 2.7.4.6). Catalysed by nucleoside-diphosphate kinase: ndk (HDN1F_21740).
(3) UTP => CTP. ATP + UTP + Ammonia <=> ADP + Orthophosphate + CTP (R00571, EC 6.3.4.2). Catalysed by CTP synthase: pyrG (HDN1F_28570). Alternatively: ATP + UTP + L-Glutamine + H2O <=> ADP + Orthophosphate + CTP + L-Glutamate (R00573, EC 6.3.4.2). Catalysed by CTP synthase: pyrG.
(4) CTP <=> CDP. ATP + CDP <=> ADP + CTP (R00570, EC 2.7.4.6). Catalysed by nucleoside-diphosphate kinase: ndk.

NAD biosynthesis, aspartate => quinolinate => NAD (module M00115, complete in this genome):
(1) L-Aspartate => Iminoaspartate. L-Aspartate + Oxygen <=> Iminoaspartate + Hydrogen peroxide (R00481, EC 1.4.3.16). Catalysed by L-aspartate oxidase: nadB (HDN1F_08930).
(2) Iminoaspartate => Quinolinate. Quinolinate + 2 H2O + Orthophosphate <=> Iminoaspartate + Glycerone phosphate (R04292, EC 2.5.1.72). Catalysed by quinolinate synthase: nadA (HDN1F_32890).
(3) Quinolinate => Nicotinate D-ribonucleotide. Nicotinate D-ribonucleotide + Diphosphate + CO2 <=> Quinolinate + 5-Phospho-alpha-D-ribose 1-diphosphate (R03348, EC 2.4.2.19). Catalysed by nicotinate-nucleotide pyrophosphorylase (carboxylating): nadC (HDN1F_07550).
(4) Nicotinate D-ribonucleotide => Deamino-NAD+. ATP + Nicotinate D-ribonucleotide <=> Diphosphate + Deamino-NAD+ (R03005, EC 2.7.7.18). Catalysed by nicotinate-nucleotide adenylyltransferase: nadD (HDN1F_04470).
(5) Deamino-NAD+ => NAD+. ATP + Deamino-NAD+ + Ammonia <=> AMP + Diphosphate + NAD+ (R00189, EC 6.3.1.5). Catalysed by NAD+ synthase: nadE (HDN1F_08040).

Coenzyme A biosynthesis, pantothenate => CoA (module M00120, complete in this genome):
(1) Pantothenate => D-4'-Phosphopantothenate. ATP + Pantothenate <=> ADP + D-4'-Phosphopantothenate (R03018, EC 2.7.1.33). Catalysed by type III pantothenate kinase: HDN1F_08070.
(2) D-4'-Phosphopantothenate => (R)-4'-Phosphopantothenoyl-L-cysteine. CTP + D-4'-Phosphopantothenate + L-Cysteine <=> CMP + Diphosphate + (R)-4'-Phosphopantothenoyl-L-cysteine (R04231, EC 6.3.2.5). Catalysed by phosphopantothenoylcysteine decarboxylase / phosphopantothenate---cysteine ligase: dfp (HDN1F_05230).
(3) (R)-4'-Phosphopantothenoyl-L-cysteine => Pantetheine 4'-phosphate. (R)-4'-Phosphopantothenoyl-L-cysteine <=> Pantetheine 4'-phosphate + CO2 (R03269, EC 4.1.1.36). Catalysed by phosphopantothenoylcysteine decarboxylase / phosphopantothenate---cysteine ligase: dfp.
(4) Pantetheine 4'-phosphate => Dephospho-CoA. ATP + Pantetheine 4'-phosphate <=> Diphosphate + Dephospho-CoA (R03035, EC 2.7.7.3). Catalysed by pantetheine-phosphate adenylyltransferase: coaD (HDN1F_05300).
(5) Dephospho-CoA => CoA. ATP + Dephospho-CoA <=> ADP + CoA (R00130, EC 2.7.1.24). Catalysed by dephospho-CoA kinase: coaE (HDN1F_30800).

Biotin biosynthesis, pimeloyl-ACP/CoA => biotin (module M00123, complete in this genome):
(1) Pimeloyl-[acyl-carrier protein] => 8-Amino-7-oxononanoate. Pimeloyl-[acyl-carrier protein] + L-Alanine <=> 8-Amino-7-oxononanoate + Acyl-carrier protein + CO2 (R10124, EC 2.3.1.47). Catalysed by 8-amino-7-oxononanoate synthase: bioF (HDN1F_04100).
(2) New starting compound: Pimeloyl-CoA => 8-Amino-7-oxononanoate. Pimeloyl-CoA + L-Alanine <=> 8-Amino-7-oxononanoate + CoA + CO2 (R03210, EC 2.3.1.47). Catalysed by 8-amino-7-oxononanoate synthase: bioF.
(3) 8-Amino-7-oxononanoate => 7,8-Diaminononanoate. S-Adenosyl-L-methionine + 8-Amino-7-oxononanoate <=> S-Adenosyl-4-methylthio-2-oxobutanoate + 7,8-Diaminononanoate (R03231, EC 2.6.1.62). Catalysed by adenosylmethionine---8-amino-7-oxononanoate aminotransferase: bioA (HDN1F_36550).
(4) 7,8-Diaminononanoate => Dethiobiotin. ATP + 7,8-Diaminononanoate + CO2 <=> ADP + Orthophosphate + Dethiobiotin (R03182, EC 6.3.3.3). Catalysed by dethiobiotin synthetase: bioD (HDN1F_04130).
(5) Dethiobiotin => Biotin. Dethiobiotin + Sulfur donor + 2 S-Adenosyl-L-methionine + 2 e- + 2 H+ <=> Biotin + 2 L-Methionine + 2 5'-Deoxyadenosine (R01078, EC 2.8.1.6). Catalysed by biotin synthase: bioB (HDN1F_04090).

Molybdenum cofactor biosynthesis, GTP => molybdenum cofactor (module M00880, complete in this genome):
(1) GTP => (8S)-3',8-Cyclo-7,8-dihydroguanosine 5'-triphosphate. GTP + S-Adenosyl-L-methionine + Reduced acceptor <=> (8S)-3',8-Cyclo-7,8-dihydroguanosine 5'-triphosphate + 5'-Deoxyadenosine + L-Methionine + Acceptor (R09394, EC 4.1.99.22). Catalysed by GTP 3',8-cyclase: moaA (HDN1F_13290).
(2) (8S)-3',8-Cyclo-7,8-dihydroguanosine 5'-triphosphate => Precursor Z. (8S)-3',8-Cyclo-7,8-dihydroguanosine 5'-triphosphate + H2O <=> Precursor Z + Diphosphate (R11372, EC 4.6.1.17). Catalysed by cyclic pyranopterin monophosphate synthase: moaC (HDN1F_34460).
(3) Precursor Z => Molybdopterin. Precursor Z + 2 Thiocarboxy-[sulfur-carrier protein] <=> Molybdopterin + 2 Sulfur-carrier protein (R09395, EC 2.8.1.12). Catalysed by molybdopterin synthase catalytic subunit: moaE (HDN1F_34480).
(4) Molybdopterin => Adenylated molybdopterin. ATP + Molybdopterin <=> Diphosphate + Adenylated molybdopterin (R09726, EC 2.7.7.75). Catalysed by molybdopterin adenylyltransferase: mog (HDN1F_09480).
(5) Adenylated molybdopterin => Molybdoenzyme molybdenum cofactor. Adenylated molybdopterin + Molybdate <=> Molybdoenzyme molybdenum cofactor + AMP + H2O (R09735, EC 2.10.1.1). Catalysed by molybdopterin molybdotransferase: moeA (HDN1F_09490).

Adenine ribonucleotide biosynthesis, IMP => ADP,ATP (module M00049, complete in this genome):
(1) IMP => N6-(1,2-Dicarboxyethyl)-AMP. GTP + IMP + L-Aspartate <=> GDP + Orthophosphate + N6-(1,2-Dicarboxyethyl)-AMP (R01135, EC 6.3.4.4). Catalysed by adenylosuccinate synthase: purA (HDN1F_21200).
(2) N6-(1,2-Dicarboxyethyl)-AMP => AMP. N6-(1,2-Dicarboxyethyl)-AMP <=> Fumarate + AMP (R01083, EC 4.3.2.2). Catalysed by adenylosuccinate lyase: purB (HDN1F_34420).
(3) AMP => ADP. ATP + AMP <=> 2 ADP (R00127, EC 2.7.4.3). Catalysed by adenylate kinase: adk (HDN1F_28470).
(4) ADP => ATP. ATP + NDP <=> ADP + Nucleoside triphosphate (R00331, EC 2.7.4.6). Catalysed by nucleoside-diphosphate kinase: ndk.

Lipoic acid biosynthesis, plants and bacteria, octanoyl-ACP => dihydrolipoyl-E2/H (module M00881, complete in this genome):
(1) Octanoyl-[acp] => [Lipoyl-carrier protein E2]-N6-octanoyl-L-lysine. Octanoyl-[acp] + Lipoyl-carrier protein E2 <=> [Lipoyl-carrier protein E2]-N6-octanoyl-L-lysine + Acyl-carrier protein (R12427, EC 2.3.1.181). Catalysed by lipoyl(octanoyl) transferase: lipB (HDN1F_04380).
(2) [Lipoyl-carrier protein E2]-N6-octanoyl-L-lysine => Enzyme N6-(dihydrolipoyl)lysine. [Lipoyl-carrier protein E2]-N6-octanoyl-L-lysine + [Fe-S] cluster scaffold protein carrying a [4Fe-4S]2+ cluster + 2 S-Adenosyl-L-methionine + 2 Reduced [2Fe-2S] ferredoxin + 8 H+ <=> Enzyme N6-(dihydrolipoyl)lysine + [Fe-S] cluster scaffold protein + 2 Hydrogen sulfide + 4 Fe2+ + 2 L-Methionine + 2 5'-Deoxyadenosine + 2 Oxidized [2Fe-2S] ferredoxin (R12423, EC 2.8.1.8). Catalysed by lipoyl synthase: lipA (HDN1F_14530).
(3) From the substrate of step 1: Octanoyl-[acp] => [Glycine cleavage system H]-N6-octanoyl-L-lysine. Octanoyl-[acp] + Glycine cleavage system H <=> [Glycine cleavage system H]-N6-octanoyl-L-lysine + Acyl-carrier protein (R12428, EC 2.3.1.181). Catalysed by lipoyl(octanoyl) transferase: lipB.
(4) [Glycine cleavage system H]-N6-octanoyl-L-lysine => Dihydrolipoylprotein. [Glycine cleavage system H]-N6-octanoyl-L-lysine + [Fe-S] cluster scaffold protein carrying a [4Fe-4S]2+ cluster + 2 S-Adenosyl-L-methionine + 2 Reduced [2Fe-2S] ferredoxin + 8 H+ <=> Dihydrolipoylprotein + [Fe-S] cluster scaffold protein + 2 Hydrogen sulfide + 4 Fe2+ + 2 L-Methionine + 2 5'-Deoxyadenosine + 2 Oxidized [2Fe-2S] ferredoxin (R12424, EC 2.8.1.8). Catalysed by lipoyl synthase: lipA.

Glutathione biosynthesis, glutamate => glutathione (module M00118, complete in this genome):
(1) L-Glutamate => gamma-L-Glutamyl-L-cysteine. ATP + L-Glutamate + L-Cysteine <=> ADP + Orthophosphate + gamma-L-Glutamyl-L-cysteine (R00894, EC 6.3.2.2). Catalysed by glutamate---cysteine ligase: gshA (HDN1F_35850).
(2) gamma-L-Glutamyl-L-cysteine => Glutathione. ATP + gamma-L-Glutamyl-L-cysteine + Glycine <=> ADP + Orthophosphate + Glutathione (R00497, EC 6.3.2.3). Catalysed by glutathione synthase: gshB (HDN1F_36860).

Cobalamin biosynthesis, anaerobic, uroporphyrinogen III => sirohydrochlorin => cobyrinate a,c-diamide (module M00924, partly present):
(1) Uroporphyrinogen III => Precorrin 2. Reaction R03194 (cysG, nirE), as in step 6 of module M00846.
(2) Precorrin 2 => Sirohydrochlorin. Reaction R03947 (cysG), as in step 7 of module M00846.
(3) Sirohydrochlorin => Cobalt-sirohydrochlorin. Reaction R05807. No gene is listed for this step.
(4) Cobalt-sirohydrochlorin => Cobalt-factor III. Cobalt-sirohydrochlorin + S-Adenosyl-L-methionine <=> Cobalt-factor III + S-Adenosyl-L-homocysteine (R05808, EC 2.1.1.151). Catalysed by precorrin-2/cobalt-factor-2 C20-methyltransferase: cobI (HDN1F_26290).
